Biosynthesis of nucleotide sugars - Parageobacillus thermoglucosidasius C56-YS93
KEGG pathway gth01250
Organism: Parageobacillus thermoglucosidasius C56-YS93 (Prokaryotes > Bacteria > Bacilli > Parageobacillus)
Genes are placed on KEGG's reference pathway by orthology. The organism may not use every step.
Class: Pathway map

## UDP-MurNAc biosynthesis, Fru-6P => UDP-MurNAc (module M00995, complete in this genome)
(1) D-Fructose 6-phosphate => D-Glucosamine 6-phosphate. L-Glutamine + D-Fructose 6-phosphate <=> L-Glutamate + D-Glucosamine 6-phosphate (R00768, EC 2.6.1.16). Catalysed by glutamine---fructose-6-phosphate transaminase (isomerizing): Geoth_0178.
(2) D-Glucosamine 6-phosphate => alpha-D-Glucosamine 1-phosphate. alpha-D-Glucosamine 1-phosphate <=> D-Glucosamine 6-phosphate (R02060, EC 5.4.2.10). Catalysed by phosphoglucosamine mutase: Geoth_0177.
(3) alpha-D-Glucosamine 1-phosphate => N-Acetyl-alpha-D-glucosamine 1-phosphate. Acetyl-CoA + alpha-D-Glucosamine 1-phosphate <=> CoA + N-Acetyl-alpha-D-glucosamine 1-phosphate (R05332, EC 2.3.1.157). Catalysed by bifunctional UDP-N-acetylglucosamine pyrophosphorylase / glucosamine-1-phosphate N-acetyltransferase: Geoth_0066.
(4) N-Acetyl-alpha-D-glucosamine 1-phosphate => UDP-N-acetyl-alpha-D-glucosamine. UTP + N-Acetyl-alpha-D-glucosamine 1-phosphate <=> Diphosphate + UDP-N-acetyl-alpha-D-glucosamine (R00416, EC 2.7.7.23). Catalysed by bifunctional UDP-N-acetylglucosamine pyrophosphorylase / glucosamine-1-phosphate N-acetyltransferase: Geoth_0066.
(5) UDP-N-acetyl-alpha-D-glucosamine => UDP-N-acetyl-3-(1-carboxyvinyl)-D-glucosamine. Phosphoenolpyruvate + UDP-N-acetyl-alpha-D-glucosamine <=> UDP-N-acetyl-3-(1-carboxyvinyl)-D-glucosamine + Orthophosphate (R00660, EC 2.5.1.7). Catalysed by UDP-N-acetylglucosamine 1-carboxyvinyltransferase: Geoth_3788, Geoth_3832.
(6) UDP-N-acetyl-3-(1-carboxyvinyl)-D-glucosamine => UDP-N-acetylmuramate. UDP-N-acetylmuramate + NAD+ <=> UDP-N-acetyl-3-(1-carboxyvinyl)-D-glucosamine + NADH + H+ (R03191, EC 1.3.1.98). Catalysed by UDP-N-acetylmuramate dehydrogenase: Geoth_2796, Geoth_2972. Alternatively: UDP-N-acetylmuramate + NADP+ <=> UDP-N-acetyl-3-(1-carboxyvinyl)-D-glucosamine + NADPH + H+ (R03192, EC 1.3.1.98). Catalysed by UDP-N-acetylmuramate dehydrogenase: Geoth_2796, Geoth_2972.

## dTDP-L-Rha biosynthesis, Glc-1P => dTDP-L-Rha (module M00793, complete in this genome)
(1) D-Glucose 1-phosphate => dTDP-glucose. dTTP + D-Glucose 1-phosphate <=> Diphosphate + dTDP-glucose (R02328, EC 2.7.7.24). Catalysed by glucose-1-phosphate thymidylyltransferase: Geoth_0301.
(2) dTDP-glucose => dTDP-4-oxo-6-deoxy-D-glucose. dTDP-glucose <=> dTDP-4-oxo-6-deoxy-D-glucose + H2O (R06513, EC 4.2.1.46). Catalysed by dTDP-glucose 4,6-dehydratase: Geoth_0303.
(3) dTDP-4-oxo-6-deoxy-D-glucose <=> dTDP-4-dehydro-beta-L-rhamnose (R06514, EC 5.1.3.13). Catalysed by dTDP-4-dehydrorhamnose 3,5-epimerase: Geoth_0302.
(4) dTDP-4-dehydro-beta-L-rhamnose => dTDP-L-rhamnose. dTDP-L-rhamnose + NADP+ <=> dTDP-4-dehydro-beta-L-rhamnose + NADPH + H+ (R02777, EC 1.1.1.133). Catalysed by dTDP-4-dehydrorhamnose reductase: Geoth_0304.

## UDP-Glc biosynthesis, Glc => UDP-Glc (module M00549, complete in this genome)
(1) alpha-D-Glucose => alpha-D-Glucose 6-phosphate. ATP + alpha-D-Glucose <=> ADP + alpha-D-Glucose 6-phosphate (R01786, EC 2.7.1.2). Catalysed by glucokinase: Geoth_1233.
(2) alpha-D-Glucose 6-phosphate => D-Glucose 1-phosphate. D-Glucose 1-phosphate <=> alpha-D-Glucose 6-phosphate (R00959, EC 5.4.2.2). Catalysed by phosphoglucomutase: Geoth_3288; phosphomannomutase / phosphoglucomutase: Geoth_2081.
(3) D-Glucose 1-phosphate => UDP-glucose. UTP + D-Glucose 1-phosphate <=> Diphosphate + UDP-glucose (R00289, EC 2.7.7.9). Catalysed by UTP--glucose-1-phosphate uridylyltransferase: Geoth_3772.

## GDP-Man biosynthesis, Fru-6P => GDP-Man (module M01000, complete in this genome)
(1) D-Fructose 6-phosphate <=> D-Mannose 6-phosphate. D-Mannose 6-phosphate <=> D-Fructose 6-phosphate (R00772, EC 5.3.1.8). Catalysed by mannose-6-phosphate isomerase: Geoth_3905.
(2) D-Mannose 6-phosphate <=> D-Mannose 1-phosphate (R01818, EC 5.4.2.8). Catalysed by phosphomannomutase / phosphoglucomutase: Geoth_2081.
(3) D-Mannose 1-phosphate => GDP-mannose. GTP + D-Mannose 1-phosphate <=> Diphosphate + GDP-mannose (R00885, EC 2.7.7.13). Catalysed by mannose-1-phosphate guanylyltransferase: Geoth_2084.

## UDP-Gal biosynthesis, Gal => UDP-Gal (module M00554, complete in this genome)
(1) alpha-D-Galactose => alpha-D-Galactose 1-phosphate. ATP + alpha-D-Galactose <=> ADP + alpha-D-Galactose 1-phosphate (R01092, EC 2.7.1.6). Catalysed by galactokinase: Geoth_1520.
(2) alpha-D-Galactose 1-phosphate => UDP-alpha-D-galactose. UDP-glucose + alpha-D-Galactose 1-phosphate <=> D-Glucose 1-phosphate + UDP-alpha-D-galactose (R00955, EC 2.7.7.12). Catalysed by UDPglucose--hexose-1-phosphate uridylyltransferase: Geoth_1522.

## UDP-GlcA/GalA biosynthesis, UDP-Glc => UDP-GlcA => UDP-GalA (module M00999, complete in this genome)
(1) UDP-glucose => UDP-glucuronate. UDP-glucose + H2O + 2 NAD+ <=> UDP-glucuronate + 2 NADH + 2 H+ (R00286, EC 1.1.1.22). Catalysed by UDPglucose 6-dehydrogenase: Geoth_2067, Geoth_3738.
(2) UDP-glucuronate <=> UDP-D-galacturonate (R01385, EC 5.1.3.6). Catalysed by UDP-glucuronate 4-epimerase: Geoth_0958, Geoth_2066.

## UDP-ManNAcA biosynthesis, UDP-GlcNAc => UDP-ManNAcA (module M01014, complete in this genome)
(1) UDP-N-acetyl-alpha-D-glucosamine <=> UDP-N-acetyl-D-mannosamine (R00420, EC 5.1.3.14). Catalysed by UDP-N-acetylglucosamine 2-epimerase (non-hydrolysing): Geoth_0281.
(2) UDP-N-acetyl-D-mannosamine => UDP-N-acetyl-D-mannosaminouronate. UDP-N-acetyl-D-mannosamine + 2 NAD+ + H2O <=> UDP-N-acetyl-D-mannosaminouronate + 2 NADH + 2 H+ (R03317, EC 1.1.1.336). Catalysed by UDP-N-acetyl-D-mannosaminuronic acid dehydrogenase: Geoth_0283.

## Further reactions
* UDP-glucose <=> UDP-alpha-D-galactose (R00291, EC 5.1.3.2). Catalysed by UDP-glucose 4-epimerase: Geoth_1521.
* D-Glucose 1-phosphate => ADP-glucose. ATP + D-Glucose 1-phosphate <=> Diphosphate + ADP-glucose (R00948, EC 2.7.7.27). Catalysed by glucose-1-phosphate adenylyltransferase: Geoth_0709, Geoth_0710.
* alpha-D-Glucose 6-phosphate <=> D-Fructose 6-phosphate (R13199, EC 5.3.1.9). Catalysed by glucose-6-phosphate isomerase: Geoth_0632, Geoth_3118.
* D-Fructose => D-Fructose 6-phosphate. ATP + D-Fructose <=> ADP + D-Fructose 6-phosphate (R00760, EC 2.7.1.4). Catalysed by fructokinase: Geoth_0263.

## Modules complete in this genome
* UDP-Glc biosynthesis, Glc => UDP-Glc (M00549)
* UDP-Gal biosynthesis, Gal => UDP-Gal (M00554)
* dTDP-L-Rha biosynthesis, Glc-1P => dTDP-L-Rha (M00793)
* UDP-GlcNAc biosynthesis, prokaryotes, Fru-6P => UDP-GlcNAc (M00909)
* UDP-MurNAc biosynthesis, Fru-6P => UDP-MurNAc (M00995)
* UDP-GlcA/GalA biosynthesis, UDP-Glc => UDP-GlcA => UDP-GalA (M00999)
* UDP-ManNAcA biosynthesis, UDP-GlcNAc => UDP-ManNAcA (M01014)
* GDP-Man biosynthesis, Fru-6P => GDP-Man (M01000)
